Biosynthesis of secondary metabolites - Streptococcus suis SC070731 (serotype 2) (part 1 of 2)
KEGG pathway ssus01110
Organism: Streptococcus suis SC070731 (serotype 2) (Prokaryotes > Bacteria > Bacilli > Streptococcus)
Derived from the reference map by orthology, which does not show that the pathway is active here.
Class: Pathway map

Valine/isoleucine biosynthesis, pyruvate => valine / 2-oxobutanoate => isoleucine (module M00019, complete in this genome):
Step 1: Pyruvate <=> (S)-2-Acetolactate. (S)-2-Acetolactate + CO2 <=> 2 Pyruvate (R00226, EC 2.2.1.6). Catalysed by acetolactate synthase I/II/III large subunit: NJAUSS_1740; acetolactate synthase I/III small subunit: NJAUSS_1739.
Step 2: (S)-2-Acetolactate <=> 3-Hydroxy-3-methyl-2-oxobutanoic acid (R05071, EC 1.1.1.86). Catalysed by ketol-acid reductoisomerase: NJAUSS_1738.
Step 3: 3-Hydroxy-3-methyl-2-oxobutanoic acid <=> (R)-2,3-Dihydroxy-3-methylbutanoate. (R)-2,3-Dihydroxy-3-methylbutanoate + NADP+ <=> 3-Hydroxy-3-methyl-2-oxobutanoic acid + NADPH + H+ (R04440, EC 1.1.1.86). Catalysed by ketol-acid reductoisomerase: NJAUSS_1738.
Alternative to steps 2-3: (S)-2-Acetolactate => (R)-2,3-Dihydroxy-3-methylbutanoate. (R)-2,3-Dihydroxy-3-methylbutanoate + NADP+ <=> (S)-2-Acetolactate + NADPH + H+ (R04439, EC 1.1.1.86). Catalysed by ketol-acid reductoisomerase: NJAUSS_1738.
Step 4: (R)-2,3-Dihydroxy-3-methylbutanoate <=> 3-Methyl-2-oxobutanoic acid. (R)-2,3-Dihydroxy-3-methylbutanoate <=> 3-Methyl-2-oxobutanoic acid + H2O (R04441, EC 4.2.1.9). Catalysed by dihydroxy-acid dehydratase: NJAUSS_1743.
Step 5: 3-Methyl-2-oxobutanoic acid <=> L-Valine. L-Valine + 2-Oxoglutarate <=> 3-Methyl-2-oxobutanoic acid + L-Glutamate (R01214, EC 2.6.1.42). Catalysed by branched-chain amino acid aminotransferase: NJAUSS_0814.
Step 6: New starting compound: 2-Oxobutanoate <=> (S)-2-Aceto-2-hydroxybutanoate. Pyruvate + 2-Oxobutanoate <=> (S)-2-Aceto-2-hydroxybutanoate + CO2 (R08648, EC 2.2.1.6). Catalysed by acetolactate synthase I/II/III large subunit: NJAUSS_1740; acetolactate synthase I/III small subunit: NJAUSS_1739.
Step 7: (S)-2-Aceto-2-hydroxybutanoate <=> (R)-3-Hydroxy-3-methyl-2-oxopentanoate (R05069, EC 1.1.1.86). Catalysed by ketol-acid reductoisomerase: NJAUSS_1738.
Step 8: (R)-3-Hydroxy-3-methyl-2-oxopentanoate <=> (R)-2,3-Dihydroxy-3-methylpentanoate. (R)-2,3-Dihydroxy-3-methylpentanoate + NADP+ <=> (R)-3-Hydroxy-3-methyl-2-oxopentanoate + NADPH + H+ (R05068, EC 1.1.1.86). Catalysed by ketol-acid reductoisomerase: NJAUSS_1738.
Step 9: (R)-2,3-Dihydroxy-3-methylpentanoate <=> (S)-3-Methyl-2-oxopentanoic acid. (R)-2,3-Dihydroxy-3-methylpentanoate <=> (S)-3-Methyl-2-oxopentanoic acid + H2O (R05070, EC 4.2.1.9). Catalysed by dihydroxy-acid dehydratase: NJAUSS_1743.
Step 10: (S)-3-Methyl-2-oxopentanoic acid <=> L-Isoleucine. L-Isoleucine + 2-Oxoglutarate <=> (S)-3-Methyl-2-oxopentanoic acid + L-Glutamate (R02199, EC 2.6.1.42). Catalysed by branched-chain amino acid aminotransferase: NJAUSS_0814.

Threonine biosynthesis, aspartate => homoserine => threonine (module M00018, complete in this genome):
Step 1: L-Aspartate <=> 4-Phospho-L-aspartate. ATP + L-Aspartate <=> ADP + 4-Phospho-L-aspartate (R00480, EC 2.7.2.4). Catalysed by aspartate kinase: NJAUSS_1670.
Step 2: 4-Phospho-L-aspartate <=> L-Aspartate 4-semialdehyde. L-Aspartate 4-semialdehyde + Orthophosphate + NADP+ <=> 4-Phospho-L-aspartate + NADPH + H+ (R02291, EC 1.2.1.11). Catalysed by aspartate-semialdehyde dehydrogenase: NJAUSS_0770.
Step 3: L-Aspartate 4-semialdehyde <=> L-Homoserine. L-Homoserine + NAD+ <=> L-Aspartate 4-semialdehyde + NADH + H+ (R01773, EC 1.1.1.3). Catalysed by homoserine dehydrogenase: NJAUSS_0844. Alternatively: L-Homoserine + NADP+ <=> L-Aspartate 4-semialdehyde + NADPH + H+ (R01775, EC 1.1.1.3). Catalysed by homoserine dehydrogenase: NJAUSS_0844.
Step 4: L-Homoserine <=> O-Phospho-L-homoserine. ATP + L-Homoserine <=> ADP + O-Phospho-L-homoserine (R01771, EC 2.7.1.39). Catalysed by homoserine kinase: NJAUSS_0845.
Step 5: O-Phospho-L-homoserine <=> L-Threonine. O-Phospho-L-homoserine + H2O <=> L-Threonine + Orthophosphate (R01466, EC 4.2.3.1). Catalysed by threonine synthase: NJAUSS_0270.

Leucine biosynthesis, 2-oxoisovalerate => 2-oxoisocaproate (module M00432, complete in this genome):
Step 1: 3-Methyl-2-oxobutanoic acid + Acetyl-CoA <=> alpha-Isopropylmalate. alpha-Isopropylmalate + CoA <=> Acetyl-CoA + 3-Methyl-2-oxobutanoic acid + H2O (R01213, EC 2.3.3.13). Catalysed by 2-isopropylmalate synthase: NJAUSS_1794.
Step 2: alpha-Isopropylmalate <=> (2R,3S)-3-Isopropylmalate. alpha-Isopropylmalate <=> 2-Isopropylmaleate + H2O (R03968, EC 4.2.1.33). Catalysed by 3-isopropylmalate/(R)-2-methylmalate dehydratase large subunit: NJAUSS_1792; 3-isopropylmalate/(R)-2-methylmalate dehydratase small subunit: NJAUSS_1791. Then: (2R,3S)-3-Isopropylmalate <=> 2-Isopropylmaleate + H2O (R04001, EC 4.2.1.33). Catalysed by 3-isopropylmalate/(R)-2-methylmalate dehydratase large subunit: NJAUSS_1792; 3-isopropylmalate/(R)-2-methylmalate dehydratase small subunit: NJAUSS_1791.
Step 3: (2R,3S)-3-Isopropylmalate => 4-Methyl-2-oxopentanoate. (2R,3S)-3-Isopropylmalate + NAD+ <=> (2S)-2-Isopropyl-3-oxosuccinate + NADH + H+ (R04426, EC 1.1.1.85). Catalysed by 3-isopropylmalate dehydrogenase: NJAUSS_1793. Then: 4-Methyl-2-oxopentanoate + CO2 <=> (2S)-2-Isopropyl-3-oxosuccinate (R01652). Non-enzymatic.

dTDP-L-Rha biosynthesis, Glc-1P => dTDP-L-Rha (module M00793, complete in this genome):
Step 1: D-Glucose 1-phosphate <=> dTDP-glucose. dTTP + D-Glucose 1-phosphate <=> Diphosphate + dTDP-glucose (R02328, EC 2.7.7.24). Catalysed by glucose-1-phosphate thymidylyltransferase: NJAUSS_1199.
Step 2: dTDP-glucose <=> dTDP-4-oxo-6-deoxy-D-glucose. dTDP-glucose <=> dTDP-4-oxo-6-deoxy-D-glucose + H2O (R06513, EC 4.2.1.46). Catalysed by dTDP-glucose 4,6-dehydratase: NJAUSS_1196.
Step 3: dTDP-4-oxo-6-deoxy-D-glucose <=> dTDP-4-dehydro-beta-L-rhamnose (R06514, EC 5.1.3.13). Catalysed by dTDP-4-dehydrorhamnose 3,5-epimerase: NJAUSS_1198.
Step 4: dTDP-4-dehydro-beta-L-rhamnose <=> dTDP-L-rhamnose. dTDP-L-rhamnose + NADP+ <=> dTDP-4-dehydro-beta-L-rhamnose + NADPH + H+ (R02777, EC 1.1.1.133). Catalysed by dTDP-4-dehydrorhamnose reductase: NJAUSS_1195.

C10-C20 isoprenoid biosynthesis, bacteria (module M00364, complete in this genome):
Step 1: Dimethylallyl diphosphate + Isopentenyl diphosphate <=> Geranyl diphosphate. Dimethylallyl diphosphate + Isopentenyl diphosphate <=> Diphosphate + Geranyl diphosphate (R01658, EC 2.5.1.1). Catalysed by geranylgeranyl diphosphate synthase, type II: NJAUSS_1530.
Step 2: Geranyl diphosphate + Isopentenyl diphosphate <=> trans,trans-Farnesyl diphosphate. Geranyl diphosphate + Isopentenyl diphosphate <=> Diphosphate + trans,trans-Farnesyl diphosphate (R02003, EC 2.5.1.10). Catalysed by geranylgeranyl diphosphate synthase, type II: NJAUSS_1530.
Step 3: trans,trans-Farnesyl diphosphate + Isopentenyl diphosphate <=> Geranylgeranyl diphosphate. trans,trans-Farnesyl diphosphate + Isopentenyl diphosphate <=> Diphosphate + Geranylgeranyl diphosphate (R02061, EC 2.5.1.29). Catalysed by geranylgeranyl diphosphate synthase, type II: NJAUSS_1530.

Cysteine biosynthesis, serine => cysteine (module M00021, complete in this genome):
Step 1: L-Serine <=> O-Acetyl-L-serine. L-Serine + Acetyl-CoA <=> O-Acetyl-L-serine + CoA (R00586, EC 2.3.1.30). Catalysed by serine O-acetyltransferase: NJAUSS_1774.
Step 2: O-Acetyl-L-serine + Hydrogen sulfide <=> L-Cysteine. O-Acetyl-L-serine + Hydrogen sulfide <=> L-Cysteine + Acetate (R00897, EC 2.5.1.47). Catalysed by cysteine synthase: NJAUSS_0402.

Lysine biosynthesis, DAP aminotransferase pathway, aspartate => lysine (module M00527, partly present):
Step 1: L-Aspartate <=> 4-Phospho-L-aspartate. Reaction R00480 (NJAUSS_1670), as in step 1 of module M00018.
Step 2: 4-Phospho-L-aspartate <=> L-Aspartate 4-semialdehyde. Reaction R02291 (NJAUSS_0770), as in step 2 of module M00018.
Step 3: L-Aspartate 4-semialdehyde <=> (2S,4S)-4-Hydroxy-2,3,4,5-tetrahydrodipicolinate. L-Aspartate 4-semialdehyde + Pyruvate <=> (2S,4S)-4-Hydroxy-2,3,4,5-tetrahydrodipicolinate + H2O (R10147, EC 4.3.3.7). Catalysed by 4-hydroxy-tetrahydrodipicolinate synthase: NJAUSS_0771.
Step 4: (2S,4S)-4-Hydroxy-2,3,4,5-tetrahydrodipicolinate <=> 2,3,4,5-Tetrahydrodipicolinate. 2,3,4,5-Tetrahydrodipicolinate + NAD+ + H2O <=> (2S,4S)-4-Hydroxy-2,3,4,5-tetrahydrodipicolinate + NADH + H+ (R04198, EC 1.17.1.8). Catalysed by 4-hydroxy-tetrahydrodipicolinate reductase: NJAUSS_0867. Alternatively: 2,3,4,5-Tetrahydrodipicolinate + NADP+ + H2O <=> (2S,4S)-4-Hydroxy-2,3,4,5-tetrahydrodipicolinate + NADPH + H+ (R04199, EC 1.17.1.8). Catalysed by 4-hydroxy-tetrahydrodipicolinate reductase: NJAUSS_0867.
Step 5: 2,3,4,5-Tetrahydrodipicolinate <=> LL-2,6-Diaminoheptanedioate. Reaction R07613. No gene is listed for this step.
Step 6: LL-2,6-Diaminoheptanedioate <=> meso-2,6-Diaminoheptanedioate. Reaction R02735. No gene is listed for this step.
Step 7: meso-2,6-Diaminoheptanedioate <=> L-Lysine. meso-2,6-Diaminoheptanedioate <=> L-Lysine + CO2 (R00451, EC 4.1.1.20). Catalysed by diaminopimelate decarboxylase: NJAUSS_1579.

Shikimate pathway, phosphoenolpyruvate + erythrose-4P => chorismate (module M00022, partly present):
Step 1: Phosphoenolpyruvate + D-Erythrose 4-phosphate <=> 2-Dehydro-3-deoxy-D-arabino-heptonate 7-phosphate. Phosphoenolpyruvate + D-Erythrose 4-phosphate + H2O <=> 2-Dehydro-3-deoxy-D-arabino-heptonate 7-phosphate + Orthophosphate (R01826, EC 2.5.1.54). Catalysed by 3-deoxy-7-phosphoheptulonate synthase: NJAUSS_1153, NJAUSS_1154.
Step 2: 2-Dehydro-3-deoxy-D-arabino-heptonate 7-phosphate <=> 3-Dehydroquinate. 2-Dehydro-3-deoxy-D-arabino-heptonate 7-phosphate <=> 3-Dehydroquinate + Orthophosphate (R03083, EC 4.2.3.4). Catalysed by 3-dehydroquinate synthase: NJAUSS_1156.
Step 3: 3-Dehydroquinate <=> 3-Dehydroshikimate. 3-Dehydroquinate <=> 3-Dehydroshikimate + H2O (R03084, EC 4.2.1.10). Catalysed by 3-dehydroquinate dehydratase I: NJAUSS_1166.
Step 4: 3-Dehydroshikimate <=> Shikimate. Reaction R02413. No gene is listed for this step.
Step 5: Shikimate <=> Shikimate 3-phosphate. ATP + Shikimate <=> ADP + Shikimate 3-phosphate (R02412, EC 2.7.1.71). Catalysed by shikimate kinase: NJAUSS_0558.
Step 6: Shikimate 3-phosphate <=> 5-O-(1-Carboxyvinyl)-3-phosphoshikimate. Phosphoenolpyruvate + Shikimate 3-phosphate <=> Orthophosphate + 5-O-(1-Carboxyvinyl)-3-phosphoshikimate (R03460, EC 2.5.1.19). Catalysed by 3-phosphoshikimate 1-carboxyvinyltransferase: NJAUSS_0557.
Step 7: 5-O-(1-Carboxyvinyl)-3-phosphoshikimate <=> Chorismate. 5-O-(1-Carboxyvinyl)-3-phosphoshikimate <=> Chorismate + Orthophosphate (R01714, EC 4.2.3.5). Catalysed by chorismate synthase: NJAUSS_1165.

C5 isoprenoid biosynthesis, mevalonate pathway (module M00095, partly present):
Step 1: Acetyl-CoA <=> Acetoacetyl-CoA. 2 Acetyl-CoA <=> CoA + Acetoacetyl-CoA (R00238, EC 2.3.1.9). Catalysed by acetyl-CoA C-acetyltransferase: NJAUSS_1517.
Step 2: Acetoacetyl-CoA + Acetyl-CoA <=> (S)-3-Hydroxy-3-methylglutaryl-CoA. (S)-3-Hydroxy-3-methylglutaryl-CoA + CoA <=> Acetyl-CoA + H2O + Acetoacetyl-CoA (R01978, EC 2.3.3.10). Catalysed by hydroxymethylglutaryl-CoA synthase: NJAUSS_1518.
Step 3: (S)-3-Hydroxy-3-methylglutaryl-CoA <=> (R)-Mevalonate. Reaction R02082. No gene is listed for this step.
Step 4: (R)-Mevalonate <=> (R)-5-Phosphomevalonate. ATP + (R)-Mevalonate <=> ADP + (R)-5-Phosphomevalonate (R02245, EC 2.7.1.36). Catalysed by mevalonate kinase: NJAUSS_0277.
Step 5: (R)-5-Phosphomevalonate <=> (R)-5-Diphosphomevalonate. ATP + (R)-5-Phosphomevalonate <=> ADP + (R)-5-Diphosphomevalonate (R03245, EC 2.7.4.2). Catalysed by phosphomevalonate kinase: NJAUSS_0279.
Step 6: (R)-5-Diphosphomevalonate <=> Isopentenyl diphosphate. ATP + (R)-5-Diphosphomevalonate <=> ADP + Orthophosphate + Isopentenyl diphosphate + CO2 (R01121, EC 4.1.1.33). Catalysed by diphosphomevalonate decarboxylase: NJAUSS_0278.
Step 7: Isopentenyl diphosphate <=> Dimethylallyl diphosphate (R01123, EC 5.3.3.2). Catalysed by isopentenyl-diphosphate Delta-isomerase: NJAUSS_0280.

Ornithine-ammonia cycle (module M00978, partly present):
Step 1: Ammonia <=> L-Glutamine. ATP + L-Glutamate + Ammonia <=> ADP + Orthophosphate + L-Glutamine (R00253, EC 6.3.1.2). Catalysed by glutamine synthetase: NJAUSS_0173.
Step 2: L-Glutamine <=> Carbamoyl phosphate. 2 ATP + L-Glutamine + HCO3- + H2O <=> 2 ADP + Orthophosphate + L-Glutamate + Carbamoyl phosphate (R00575, EC 6.3.5.5). Catalysed by carbamoyl-phosphate synthase large subunit: NJAUSS_0835; carbamoyl-phosphate synthase small subunit: NJAUSS_0834.
Step 3: Carbamoyl phosphate <=> L-Citrulline. Carbamoyl phosphate + L-Ornithine <=> Orthophosphate + L-Citrulline (R01398, EC 2.1.3.3). Catalysed by ornithine carbamoyltransferase: NJAUSS_0689.
Step 4: L-Citrulline <=> N-(L-Arginino)succinate. ATP + L-Citrulline + L-Aspartate <=> AMP + Diphosphate + N-(L-Arginino)succinate (R01954, EC 6.3.4.5). Catalysed by argininosuccinate synthase: NJAUSS_1862.
Step 5: N-(L-Arginino)succinate <=> L-Arginine. N-(L-Arginino)succinate <=> Fumarate + L-Arginine (R01086, EC 4.3.2.1). Catalysed by argininosuccinate lyase: NJAUSS_1861.
Step 6: L-Arginine <=> CO2 + Ammonia. Reaction R13308. No gene is listed for this step.

Phenylalanine biosynthesis, chorismate => phenylpyruvate => phenylalanine (module M00024, partly present):
Step 1: Chorismate <=> Prephenate (R01715, EC 5.4.99.5). Catalysed by chorismate mutase: NJAUSS_1419.
Step 2: Prephenate <=> Phenylpyruvate. Prephenate <=> Phenylpyruvate + H2O + CO2 (R01373, EC 4.2.1.51). Catalysed by prephenate dehydratase: NJAUSS_0559.
Step 3: Phenylpyruvate <=> L-Phenylalanine. L-Phenylalanine + 2-Oxoglutarate <=> Phenylpyruvate + L-Glutamate (R00694, EC 2.6.1.9). Catalysed by histidinol-phosphate aminotransferase: NJAUSS_0861.

Trehalose biosynthesis, D-glucose-1P => trehalose (module M00565, partly present):
Step 1: D-Glucose 1-phosphate <=> ADP-glucose. ATP + D-Glucose 1-phosphate <=> Diphosphate + ADP-glucose (R00948, EC 2.7.7.27). Catalysed by glucose-1-phosphate adenylyltransferase: NJAUSS_0951, NJAUSS_0952.
Step 2: ADP-glucose <=> Amylose. ADP-glucose + Amylose <=> ADP + Amylose (R02421, EC 2.4.1.21). Catalysed by starch synthase: NJAUSS_0953.
Step 3: Amylose <=> Starch (R02110, EC 2.4.1.18). Catalysed by 1,4-alpha-glucan branching enzyme: NJAUSS_0954.
Step 4: Starch <=> Maltodextrin. Reaction R11261. No gene is listed for this step.
Step 5: Maltodextrin <=> 1-alpha-D-[(1->4)-alpha-D-Glucosyl](n-1)-alpha-D-glucopyranoside. Reaction R01824. No gene is listed for this step.
Step 6: 1-alpha-D-[(1->4)-alpha-D-Glucosyl](n-1)-alpha-D-glucopyranoside <=> alpha,alpha-Trehalose. Reaction R11256. No gene is listed for this step.

Further reactions:
(S)-3-Hydroxy-3-methylglutaryl-CoA <=> (R)-Mevalonate. (R)-Mevalonate + CoA + 2 NAD+ <=> (S)-3-Hydroxy-3-methylglutaryl-CoA + 2 NADH + 2 H+ (R02081, EC 1.1.1.88). Catalysed by hydroxymethylglutaryl-CoA reductase: NJAUSS_1519.
3-(Imidazol-4-yl)-2-oxopropyl phosphate <=> L-Histidinol phosphate. L-Histidinol phosphate + 2-Oxoglutarate <=> 3-(Imidazol-4-yl)-2-oxopropyl phosphate + L-Glutamate (R03243, EC 2.6.1.9). Catalysed by histidinol-phosphate aminotransferase: NJAUSS_0861.
2-Phosphoglycolate <=> Glycolate. 2-Phosphoglycolate + H2O <=> Glycolate + Orthophosphate (R01334, EC 3.1.3.18). Catalysed by phosphoglycolate phosphatase: NJAUSS_1393.
Glycine <=> L-Serine. 5,10-Methylenetetrahydrofolate + Glycine + H2O <=> Tetrahydrofolate + L-Serine (R00945, EC 2.1.2.1). Catalysed by glycine hydroxymethyltransferase: NJAUSS_0888.
Glycine <=> Ammonia. Glycine + Tetrahydrofolate + NAD+ <=> 5,10-Methylenetetrahydrofolate + Ammonia + CO2 + NADH + H+ (R01221, EC 1.4.1.27). Catalysed by dihydrolipoyl dehydrogenase: NJAUSS_1693.
5-Amino-6-(5'-phospho-D-ribitylamino)uracil <=> 5-Amino-6-(1-D-ribitylamino)uracil. 5-Amino-6-(5'-phospho-D-ribitylamino)uracil + H2O <=> 5-Amino-6-(1-D-ribitylamino)uracil + Orthophosphate (R07280, EC 3.1.3.104). Catalysed by 5-amino-6-(5-phospho-D-ribitylamino)uracil phosphatase: NJAUSS_1641.
Riboflavin <=> FMN. ATP + Riboflavin <=> ADP + FMN (R00549, EC 2.7.1.26). Catalysed by riboflavin kinase / FMN adenylyltransferase: NJAUSS_1032.
FMN <=> FAD. ATP + FMN <=> Diphosphate + FAD (R00161, EC 2.7.7.2). Catalysed by riboflavin kinase / FMN adenylyltransferase: NJAUSS_1032.
1,4-Dihydroxy-2-naphthoate + all-trans-Polyprenyl diphosphate <=> Demethylmenaquinol. all-trans-Polyprenyl diphosphate + 1,4-Dihydroxy-2-naphthoate <=> Demethylmenaquinol + Diphosphate + CO2 (R10757, EC 2.5.1.74). Catalysed by 1,4-dihydroxy-2-naphthoate polyprenyltransferase: NJAUSS_1618.
D-Fructose 6-phosphate <=> D-Mannose 6-phosphate. D-Mannose 6-phosphate <=> D-Fructose 6-phosphate (R00772, EC 5.3.1.8). Catalysed by mannose-6-phosphate isomerase: NJAUSS_1484.
Anthraniloyl-CoA <=> 2-Methylquinolin-4-ol. Anthraniloyl-CoA + 2 Malonyl-CoA <=> 2-Methylquinolin-4-ol + 3 CO2 + 3 CoA (R12049, EC 2.3.1.-). Catalysed by acyl carrier protein: NJAUSS_0043, NJAUSS_1665.
L-Methionine <=> S-Adenosyl-L-methionine. Orthophosphate + Diphosphate + S-Adenosyl-L-methionine <=> ATP + L-Methionine + H2O (R00177, EC 2.5.1.6). Catalysed by S-adenosylmethionine synthetase: NJAUSS_0635, NJAUSS_1499.
Acetyl-CoA + Oxaloacetate <=> Citrate. Citrate + CoA <=> Acetyl-CoA + H2O + Oxaloacetate (R00351, EC 2.3.3.1). Catalysed by citrate synthase: NJAUSS_1113.
Citrate <=> cis-Aconitate. Citrate <=> cis-Aconitate + H2O (R01325, EC 4.2.1.3). Catalysed by aconitate hydratase: NJAUSS_1114.
cis-Aconitate <=> Isocitrate. Isocitrate <=> cis-Aconitate + H2O (R01900, EC 4.2.1.3). Catalysed by aconitate hydratase: NJAUSS_1114.
2-Dehydropantoate <=> (R)-Pantoate. (R)-Pantoate + NADP+ <=> 2-Dehydropantoate + NADPH + H+ (R02472, EC 1.1.1.169). Catalysed by 2-dehydropantoate 2-reductase: NJAUSS_1219.
L-Arogenate <=> L-Phenylalanine. L-Arogenate <=> L-Phenylalanine + H2O + CO2 (R00691, EC 4.2.1.51). Catalysed by prephenate dehydratase: NJAUSS_0559.
L-Glutamate + L-Cysteine => gamma-L-Glutamyl-L-cysteine. ATP + L-Glutamate + L-Cysteine <=> ADP + Orthophosphate + gamma-L-Glutamyl-L-cysteine (R00894, EC 6.3.2.2). Catalysed by glutamate---cysteine ligase: NJAUSS_1812.
trans,trans-Farnesyl diphosphate <=> di-trans,poly-cis-Undecaprenyl diphosphate. trans,trans-Farnesyl diphosphate + 8 Isopentenyl diphosphate <=> di-trans,poly-cis-Undecaprenyl diphosphate + 8 Diphosphate (R06447, EC 2.5.1.31). Catalysed by undecaprenyl diphosphate synthase: NJAUSS_1809.
Acyl-carrier protein + Malonyl-CoA <=> Malonyl-[acyl-carrier protein]. Malonyl-CoA + Acyl-carrier protein <=> CoA + Malonyl-[acyl-carrier protein] (R01626, EC 2.3.1.39). Catalysed by [acyl-carrier-protein] S-malonyltransferase: NJAUSS_1663.
Acetyl-CoA <=> Malonyl-CoA. ATP + Acetyl-CoA + HCO3- <=> ADP + Orthophosphate + Malonyl-CoA (R00742, EC 6.4.1.2). Catalysed by acetyl-CoA carboxylase, biotin carboxylase subunit: NJAUSS_1658; acetyl-CoA carboxylase carboxyl transferase subunit alpha: NJAUSS_1656; acetyl-CoA carboxylase carboxyl transferase subunit beta: NJAUSS_1657; acetyl-CoA carboxylase biotin carboxyl carrier protein: NJAUSS_1660.
cis-beta-D-Glucosyl-2-hydroxycinnamate <=> cis-2-Hydroxycinnamate. cis-beta-D-Glucosyl-2-hydroxycinnamate + H2O <=> cis-2-Hydroxycinnamate + D-Glucose (R04998, EC 3.2.1.21). Catalysed by beta-glucosidase: NJAUSS_1968, NJAUSS_1970.
Malonyl-CoA <=> Dodecanoyl-[acyl-carrier protein]. Malonyl-CoA + Acetyl-CoA <=> Dodecanoyl-[acyl-carrier protein] (R11671). Catalysed by 3-oxoacyl-[acyl-carrier protein] reductase: NJAUSS_1465, NJAUSS_1662; [acyl-carrier-protein] S-malonyltransferase: NJAUSS_1663.
Phosphoenolpyruvate + Glycerone <=> Pyruvate + Glycerone phosphate (R01012, EC 2.7.1.121). Catalysed by phosphoenolpyruvate---glycerone phosphotransferase subunit DhaK: NJAUSS_1802.
Pyruvate <=> Phosphoenolpyruvate. ATP + Pyruvate <=> ADP + Phosphoenolpyruvate (R00200, EC 2.7.1.40). Catalysed by pyruvate kinase: NJAUSS_0512.
Pyruvate <=> Acetyl-CoA. Pyruvate + CoA + NAD+ <=> Acetyl-CoA + CO2 + NADH + H+ (R00209, EC 1.2.1.104). Catalysed by pyruvate dehydrogenase E1 component subunit alpha: NJAUSS_1696; pyruvate dehydrogenase E1 component subunit beta: NJAUSS_1695; dihydrolipoyl dehydrogenase: NJAUSS_1693; pyruvate dehydrogenase E2 component (dihydrolipoyllysine-residue acetyltransferase): NJAUSS_1694.
L-Tyrosine <=> 3-(4-Hydroxyphenyl)pyruvate. L-Tyrosine + 2-Oxoglutarate <=> 3-(4-Hydroxyphenyl)pyruvate + L-Glutamate (R00734, EC 2.6.1.9). Catalysed by histidinol-phosphate aminotransferase: NJAUSS_0861.
Dimethylallyl diphosphate <=> tRNA containing 6-isopentenyladenosine. Dimethylallyl diphosphate + tRNA adenine <=> Diphosphate + tRNA containing 6-isopentenyladenosine (R01122, EC 2.5.1.75). Catalysed by tRNA dimethylallyltransferase: NJAUSS_1213.
Menaquinone <=> Menaquinol. Menaquinone + H+ + NADH <=> Menaquinol + NAD+ (R02964, EC 1.6.5.2). Catalysed by NAD(P)H dehydrogenase (quinone): NJAUSS_1498.
Phylloquinol <=> Phylloquinone. Phylloquinone + NADH + H+ <=> Phylloquinol + NAD+ (R03816, EC 1.6.5.2). Catalysed by NAD(P)H dehydrogenase (quinone): NJAUSS_1498.
(S)-2-Acetolactate <=> (R)-Acetoin. (S)-2-Acetolactate <=> (R)-Acetoin + CO2 (R02948, EC 4.1.1.5). Catalysed by acetolactate decarboxylase: NJAUSS_1383.
L-Valine <=> 3-Methyl-2-oxobutanoic acid. L-Valine + Pyruvate <=> 3-Methyl-2-oxobutanoic acid + L-Alanine (R01215, EC 2.6.1.66). Catalysed by alanine-synthesizing transaminase: NJAUSS_0332.
2-Oxoglutarate <=> Succinyl-CoA. 2-Oxoglutarate + CoA + NAD+ <=> Succinyl-CoA + CO2 + NADH + H+ (R08549, EC 1.2.1.105). Catalysed by dihydrolipoyl dehydrogenase: NJAUSS_1693.
